Glyoxylate Metabolism in an organism or community that the file does not name
Subsystem of E. coli iJR904 (bioasp/meneco-pp), a genome-scale metabolic model of an organism or community that the file does not name. It holds 3 reactions.
The model file names no subsystems; reactions are grouped by the subsystem or pathway that their identifiers have in BiGG, VMH, KEGG or MetaCyc, so a group may be only a fragment of its pathway.

reaction | equation | compartment | EC | gene rule | PMID
GLYCK: Glycerate kinase | ATP C10H12N5O13P3 + (R)-Glycerate => ADP C10H12N5O10P2 + H+ + 3-Phospho-D-glycerate | cytosol | 2.7.1.31 | - | -
GLYCLTDx: Glycolate dehydrogenase (NAD) | Glyoxylate + H+ + NADH => NAD+ + Glycolate C2H3O3 | cytosol | 1.1.1.26, 1.1.1.29, 1.1.1.79 | - | -
GLYCLTDy: Glycolate dehydrogenase (NADP) | Glyoxylate + H+ + NADPH => NADP+ + Glycolate C2H3O3 | cytosol | 1.1.1.79 | - | -